AGORA2 Escherichia coli PA23: Drug metabolism (part 1 of 2)
Organism: Escherichia coli PA23
184 reactions and 5 genes.

- 1-hydroxy S-ibuprofen-glucuronide + Water -> 1-hydroxy S-ibuprofen + D-glucuronate + proton in the cytosol. 1-hydroxy S-ibuprofen beta-glucuronidase, encoded by 1005498.3.2167_56.peg or 1005498.3.2168_56.peg.
- 1-OH-midazolam-glucuronide + Water -> 1-OH-midazolam + D-glucuronate in the cytosol. 1-OH-midazolam-glucuronide beta-glucuronidase, encoded by 1005498.3.2167_56.peg or 1005498.3.2168_56.peg.
- 2-hydroxy-atorvastatin-acyl-glucuronide + Water -> 2-hydroxy-atorvastatin-acid / ortho-hydroxy-atorvastatin acid + D-glucuronate + proton in the cytosol. 2-hydroxy-atorvastatin-acyl-glucuronide beta-glucuronidase, encoded by 1005498.3.2167_56.peg or 1005498.3.2168_56.peg.
- 2-hydroxy-atorvastatin-lactone-glucuronide + Water -> 2-hydroxy-atorvastatin-lactone / ortho-hydroxy-atorvastatin lactone + D-glucuronate in the cytosol. 2-hydroxy-atorvastatin-lactone-glucuronide beta-glucuronidase, encoded by 1005498.3.2167_56.peg or 1005498.3.2168_56.peg.
- 2-hydroxy S-ibuprofen-glucuronide + Water -> 2-hydroxy-S-ibuprofen + D-glucuronate + proton in the cytosol. 2-hydroxy-S-ibuprofen beta-glucuronidase, encoded by 1005498.3.2167_56.peg or 1005498.3.2168_56.peg.
- 2-Hydroxy Carbamazepine Glucuronide + Water -> 2-Hydroxycarbamazepine + D-glucuronate in the cytosol. 2-Hydroxy Carbamazepine Glucuronide beta-glucuronidase, encoded by 1005498.3.2167_56.peg or 1005498.3.2168_56.peg.
- 2-Hydroxymetronidazole Glucuronide + Water -> 2-Hydroxymetronidazole + D-glucuronate in the cytosol. 2-Hydroxymetronidazole Glucuronide beta-glucuronidase, encoded by 1005498.3.2167_56.peg or 1005498.3.2168_56.peg.
- 3-hydroxy S-ibuprofen-glucuronide + Water -> 3-hydroxy S-ibuprofen + D-glucuronate + proton in the cytosol. 3-hydroxy S-ibuprofen beta-glucuronidase, encoded by 1005498.3.2167_56.peg or 1005498.3.2168_56.peg.
- 3-Hydroxy Carbamazepine Glucuronide + Water -> 3-Hydroxycarbamazepine + D-glucuronate in the cytosol. 3-Hydroxy Carbamazepine Glucuronide beta-glucuronidase, encoded by 1005498.3.2167_56.peg or 1005498.3.2168_56.peg.
- 3-Hydroxydesloratadine Glucuronide + Water -> 3-Hydroxydesloratadine + D-glucuronate in the cytosol. 3-Hydroxydesloratadine Glucuronide beta-glucuronidase, encoded by 1005498.3.2167_56.peg or 1005498.3.2168_56.peg.
- 3-Hydroxy N-Desethylamiodarone Glucuronide (3-Hydroxy_MDEA_Glc) (M15) + Water -> 3-Hydroxy N-Desethylamiodarone (3-Hydroxy_MDEA) (M8) + D-glucuronate in the cytosol. 3-Hydroxy N-Desethylamiodarone Glucuronide (3-Hydroxy_MDEA_Glc) (M15) beta-glucuronidase, encoded by 1005498.3.2167_56.peg or 1005498.3.2168_56.peg.
- 3-Hydroxymorphinan O-Glucuronide + Water -> 3-Hydroxymorphinan + D-glucuronate in the cytosol. 3-Hydroxymorphinan O-Glucuronide beta-glucuronidase, encoded by 1005498.3.2167_56.peg or 1005498.3.2168_56.peg.
- 4-Dehydroxytempol 1-O-Glucuronide + Water -> 4-Dehydroxytempol + D-glucuronate + proton in the cytosol. 4-Dehydroxytempol 1-O-Glucuronide beta-glucuronidase, encoded by 1005498.3.2167_56.peg or 1005498.3.2168_56.peg.
- 4-OH-midazolam-glucuronide + Water -> 4-OH-midazolam + D-glucuronate in the cytosol. 4-OH-midazolam-glucuronide beta-glucuronidase, encoded by 1005498.3.2167_56.peg or 1005498.3.2168_56.peg.
- 4-Hydroxydiclofenac Glucuronide + Water -> 4-Hydroxydiclofenac + D-glucuronate + proton in the cytosol. 4-Hydroxydiclofenac Glucuronide beta-glucuronidase, encoded by 1005498.3.2167_56.peg or 1005498.3.2168_56.peg.
- 4-Hydroxybenzyl Ketoprofen Glucuronide + Water -> 4-Hydroxybenzyl Ketoprofen + D-glucuronate + proton in the cytosol. 4-Hydroxybenzyl Ketoprofen Glucuronide beta-glucuronidase, encoded by 1005498.3.2167_56.peg or 1005498.3.2168_56.peg.
- 4-Hydroxy Levamisole Glucuronide + Water -> 4-Hydroxy Levamisole (M1) + D-glucuronate in the cytosol. 4-Hydroxy Levamisole Glucuronide beta-glucuronidase, encoded by 1005498.3.2167_56.peg or 1005498.3.2168_56.peg.
- 4-Hydroxymethamphetamine Glucuronide + Water -> 4-Hydroxymethamphetamine + D-glucuronate + proton in the cytosol. 4-Hydroxymethamphetamine Glucuronide beta-glucuronidase, encoded by 1005498.3.2167_56.peg or 1005498.3.2168_56.peg.
- 4-Hydroxypropranolol Glucuronide + Water -> 4-Hydroxypropanolol + D-glucuronate in the cytosol. 4-Hydroxypropranolol Glucuronide beta-glucuronidase, encoded by 1005498.3.2167_56.peg or 1005498.3.2168_56.peg.
- 4-Hydroxy Triazolam Glucuronide + Water -> 4-Hydroxytriazolam + D-glucuronate in the cytosol. 4-Hydroxy Triazolam Glucuronide beta-glucuronidase, encoded by 1005498.3.2167_56.peg or 1005498.3.2168_56.peg.
- 4-Hydroxyvoriconazole Glucuronide + Water -> 4-Hydroxyvoriconazole + D-glucuronate + proton in the cytosol. 4-Hydroxyvoriconazole Glucuronide beta-glucuronidase, encoded by 1005498.3.2167_56.peg or 1005498.3.2168_56.peg.
- 5-hydroxy-fluvastatin-glucuronide + Water -> 5-hydroxy-fluvastatin + D-glucuronate in the cytosol. 5-hydroxy-fluvastatin-glucuronide beta-glucuronidase, encoded by 1005498.3.2167_56.peg or 1005498.3.2168_56.peg.
- 5-Hydroxy-Sulfapyridine-O-Glucuronide + Water -> 5-Hydroxy-Sulfapyridine + D-glucuronate + proton in the cytosol. 5-Hydroxy-Sulfapyridine-O-Glucuronide beta-glucuronidase, encoded by 1005498.3.2167_56.peg or 1005498.3.2168_56.peg.
- 6-beta-OH-gliclazide-glucuronide + Water -> 6-beta-OH-gliclazide + D-glucuronate in the cytosol. 6-beta-OH-gliclazide-glucuronide beta-glucuronidase, encoded by 1005498.3.2167_56.peg or 1005498.3.2168_56.peg.
- 6-hydroxy-fluvastatin-glucuronide + Water -> 6-hydroxy-fluvastatin + D-glucuronate in the cytosol. 6-hydroxy-fluvastatin-glucuronide beta-glucuronidase, encoded by 1005498.3.2167_56.peg or 1005498.3.2168_56.peg.
- 7-beta-OH-gliclazide-glucuronide + Water -> 7-beta-OH-gliclazide + D-glucuronate in the cytosol. 7-beta-OH-gliclazide beta-glucuronidase, encoded by 1005498.3.2167_56.peg or 1005498.3.2168_56.peg.
- 7-hydroxy-Efavirenz Glucuronide + Water -> 7-hydroxy-Efavirenz + D-glucuronate + proton in the cytosol. 7-hydroxy-Efavirenz Glucuronide beta-glucuronidase, encoded by 1005498.3.2167_56.peg or 1005498.3.2168_56.peg.
- 8,14-Dihydroxyefavirenz Glucuronide + Water -> 8,14-Dihydroxyefavirenz + D-glucuronate + proton in the cytosol. 8 14-Dihydroxyefavirenz Glucuronide beta-glucuronidase, encoded by 1005498.3.2167_56.peg or 1005498.3.2168_56.peg.
- 8-hydroxy-Efavirenz Glucuronide + Water -> 8-hydroxy-Efavirenz + D-glucuronate + proton in the cytosol. 8-hydroxy-Efavirenz Glucuronide beta-glucuronidase, encoded by 1005498.3.2167_56.peg or 1005498.3.2168_56.peg.
- 5-Aminosalicylic Acid (Mesalamine) + Acetyl-CoA -> N-Acetyl-5-Aminosalicylic Acid + Coenzyme A in the cytosol. 5-aminosalicylic acid acetylation, encoded by 1005498.3.1960_48.peg or 1005498.3.1961_48.peg.
- Acetaminophen glucuronide + Water -> acetaminophen/ paracetamol + D-glucuronate in the cytosol. Acetaminophen glucuronide beta-glucuronidase, encoded by 1005498.3.2167_56.peg or 1005498.3.2168_56.peg.
- Acetaminophen Glucuronide + Water -> acetaminophen/ paracetamol + D-glucuronate in the cytosol. Acetaminophen Glucuronide beta-glucuronidase, encoded by 1005498.3.2167_56.peg or 1005498.3.2168_56.peg.
- Acetyl 4-Aminobenzoylglycine Glucuronide + Water -> Acetyl 4-Aminobenzoylglycine + D-glucuronate in the cytosol. Acetyl 4-Aminobenzoylglycine Glucuronide beta-glucuronidase, encoded by 1005498.3.2167_56.peg or 1005498.3.2168_56.peg.
- O2 [periplasm] + R788 (Fostamatinib) [periplasm] -> Carbon dioxide [periplasm] + proton [cytosol] + hydrogenphosphate [cytosol] + R406 [periplasm]. Glycerone Phosphate Phosphohydrolase (Fostamatinib), periplasmatic, no gene assigned.
- 4-Hydroxyalprazolam Glucuronide + Water -> 4-Hydroxyalprazolam + D-glucuronate in the cytosol. 4-Hydroxyalprazolam Glucuronide beta-glucuronidase, encoded by 1005498.3.2167_56.peg or 1005498.3.2168_56.peg.
- Alpha-Hydroxyalprazolam Glucuronide + Water -> Alpha-Hydroxyalprazolam + D-glucuronate in the cytosol. Alpha-Hydroxyalprazolam Glucuronide beta-glucuronidase, encoded by 1005498.3.2167_56.peg or 1005498.3.2168_56.peg.
- Desmethylalfentanil Glucuronide (AM14 Glucuronide) + Water -> Desmethylalfentanil (AM14) + D-glucuronate + proton in the cytosol. Desmethylalfentanil Glucuronide (AM14 Glucuronide) beta-glucuronidase, encoded by 1005498.3.2167_56.peg or 1005498.3.2168_56.peg.
- AM1c-glucuronide (cyclosporine) + Water -> AM1c (cyclosporine) + D-glucuronate in the cytosol. AM1c-glucuronide (cyclosporine) beta-glucuronidase, encoded by 1005498.3.2167_56.peg or 1005498.3.2168_56.peg.
- N-(4-Hydroxyphenyl)Propanamide Glucuronide (AM5 Glucuronide) + Water -> N-(4-Hydroxyphenyl)Propanamide (AM5) + D-glucuronate + proton in the cytosol. N-(4-Hydroxyphenyl)Propanamide Glucuronide (AM5 Glucuronide) beta-glucuronidase, encoded by 1005498.3.2167_56.peg or 1005498.3.2168_56.peg.
- Desmethylnoralfentanil Glucuronide (AM6 Glucuronide) + Water -> Desmethylnoralfentanil (AM6) + D-glucuronate + proton in the cytosol. Desmethylnoralfentanil Glucuronide (AM6 Glucuronide) beta-glucuronidase, encoded by 1005498.3.2167_56.peg or 1005498.3.2168_56.peg.
- Carboxylamiodarone Glucuronide (M19) + Water -> Carboxylamiodarone (M12) + D-glucuronate + proton in the cytosol. Carboxylamiodarone Glucuronide (M19) beta-glucuronidase, encoded by 1005498.3.2167_56.peg or 1005498.3.2168_56.peg.
- Amiodarone Glucuronide (M16) + Water -> Amiodarone + D-glucuronate + proton in the cytosol. Amiodarone Glucuronide (M16) beta-glucuronidase, encoded by 1005498.3.2167_56.peg or 1005498.3.2168_56.peg.
- Amantadine M6 Glucuronide + Water -> Oxidation Product Of M3 M6 + D-glucuronate in the cytosol. Amantadine M6 Glucuronide beta-glucuronidase, encoded by 1005498.3.2167_56.peg or 1005498.3.2168_56.peg.
- 4-Aminobenzoylglycine Glucuronide + Water -> 4-Aminobenzoylglycine + D-glucuronate in the cytosol. 4-Aminobenzoylglycine Glucuronide beta-glucuronidase, encoded by 1005498.3.2167_56.peg or 1005498.3.2168_56.peg.
- atorvastatin-acyl-glucuronide / G2 -> atorvastatin-lactone + D-glucuronate in the cytosol. atorvastatin-acyl-glucuronide / G2 beta-glucuronidase, encoded by 1005498.3.2167_56.peg or 1005498.3.2168_56.peg.
- atorvastatin-ether-glucuronide -G1 + 2 Water -> atorvastatin-acid + 2 D-glucuronate in the cytosol. atorvastatin-ether-glucuronide -G1 beta-glucuronidase, encoded by 1005498.3.2167_56.peg or 1005498.3.2168_56.peg.
- atorvastatin-lactone-ether-glucuronide / G3 + Water -> atorvastatin-lactone + D-glucuronate in the cytosol. atorvastatin-lactone-ether-glucuronide / G3 beta-glucuronidase, encoded by 1005498.3.2167_56.peg or 1005498.3.2168_56.peg.
- Bis-(P-Hydroxy-Phenyl)-Pyridyl-2-Methane Glucuronide + Water -> (Bis-(P-Hydroxyphenyl)-Pyridyl-2-Methane + D-glucuronate + proton in the cytosol. Bis-(P-Hydroxy-Phenyl)-Pyridyl-2-Methane Glucuronide beta-glucuronidase, encoded by 1005498.3.2167_56.peg or 1005498.3.2168_56.peg.
- BILR M10 + Water -> BILR 355 + D-glucuronate + proton in the cytosol. BILR M10 beta-glucuronidase, encoded by 1005498.3.2167_56.peg or 1005498.3.2168_56.peg.
- BILR M12 + Water -> BILR M7 + D-glucuronate + proton in the cytosol. BILR M12 beta-glucuronidase, encoded by 1005498.3.2167_56.peg or 1005498.3.2168_56.peg.
- BILR M15 + Water -> BILR M14 + D-glucuronate + proton in the cytosol. BILR M15 beta-glucuronidase, encoded by 1005498.3.2167_56.peg or 1005498.3.2168_56.peg.
- BILR M16 + Water -> BILR 355 + D-glucuronate + proton in the cytosol. BILR M16 beta-glucuronidase, encoded by 1005498.3.2167_56.peg or 1005498.3.2168_56.peg.
- Bosentan Glucuronide + Water -> Bosentan + D-glucuronate + proton in the cytosol. Bosentan Glucuronide beta-glucuronidase, encoded by 1005498.3.2167_56.peg or 1005498.3.2168_56.peg.
- Benzoic Acid Glucuronide + Water -> benzoate + D-glucuronate + proton in the cytosol. Benzoic Acid Glucuronide beta-glucuronidase, encoded by 1005498.3.2167_56.peg or 1005498.3.2168_56.peg.
- Chloramphenicol [periplasm] + proton [cytosol] + Nicotinamide adenine dinucleotide phosphate - reduced [cytosol] <-> Water [cytosol] + Nicotinamide adenine dinucleotide phosphate [cytosol] + Nitrosochloramphenicol [periplasm]. Chloramphenicol Microbiota nitroreduction, periplasmatic, no gene assigned.
- S-carboxy ibuprofen glucuronide + Water -> S-carboxy ibuprofen + D-glucuronate + proton in the cytosol. S-carboxy ibuprofen beta-glucuronidase, encoded by 1005498.3.2167_56.peg or 1005498.3.2168_56.peg.
- Carbamazepine Glucuronide + Water -> Carbamazepine + D-glucuronate in the cytosol. Carbamazepine Glucuronide beta-glucuronidase, encoded by 1005498.3.2167_56.peg or 1005498.3.2168_56.peg.
- 4 proton [cytosol] + 0.5 O2 [cytosol] + Ubiquinol-8 [cytosol] -> Water [cytosol] + 4 proton [periplasm] + Ubiquinone-8 [cytosol]. Cytochrome Cbb3 oxidase (Ubiquinol), periplasmatic, no gene assigned.
- CD6168 Glucuronide + Water -> CD6168 + D-glucuronate + 2 proton in the cytosol. CD6168 Glucuronide beta-glucuronidase, encoded by 1005498.3.2167_56.peg or 1005498.3.2168_56.peg.
- Chloramphenicol 3-Glucuronide + Water -> Chloramphenicol + D-glucuronate in the cytosol. Chloramphenicol 3-Glucuronide beta-glucuronidase, encoded by 1005498.3.2167_56.peg or 1005498.3.2168_56.peg.
- Carboxycelecoxib Glucuronide + Water -> Carboxycelecoxib + D-glucuronate + proton in the cytosol. Carboxycelecoxib Glucuronide beta-glucuronidase, encoded by 1005498.3.2167_56.peg or 1005498.3.2168_56.peg.
- Celecoxib Glucuronide + Water -> Celecoxib + D-glucuronate in the cytosol. Celecoxib Glucuronide beta-glucuronidase, encoded by 1005498.3.2167_56.peg or 1005498.3.2168_56.peg.
- Clopidogrel Acyl-Beta-D-Glucuronide + Water -> Clopidogrel Carboxylic Acid + D-glucuronate in the cytosol. Clopidogrel Acyl-Beta-D-Glucuronide beta-glucuronidase, encoded by 1005498.3.2167_56.peg or 1005498.3.2168_56.peg.
- cerivastatin-M1-glucuronide + Water -> cerivastatin-M1 + D-glucuronate in the cytosol. cerivastatin-M1-glucuronide beta-glucuronidase, encoded by 1005498.3.2167_56.peg or 1005498.3.2168_56.peg.
- cerivastatin-M23-glucuronide + Water -> cerivastatin-M23 + D-glucuronate in the cytosol. cerivastatin-M23-glucuronide beta-glucuronidase, encoded by 1005498.3.2167_56.peg or 1005498.3.2168_56.peg.
- Clonazepam [periplasm] + 3 proton [cytosol] + 3 Nicotinamide adenine dinucleotide phosphate - reduced [cytosol] <-> 7-Aminoclonazepam [periplasm] + 2 Water [cytosol] + 3 Nicotinamide adenine dinucleotide phosphate [cytosol]. Clonazepam Microbiota nitroreduction, periplasmatic, no gene assigned.
- Deaminated Amiodarone Glucuronide (M14) + Water -> Deaminated Amiodarone (M5) + D-glucuronate in the cytosol. Deaminated Amiodarone Glucuronide (M14) beta-glucuronidase, encoded by 1005498.3.2167_56.peg or 1005498.3.2168_56.peg.
- Diclofenac Acyl Glucuronide + Water -> Diclofenac + D-glucuronate + proton in the cytosol. Diclofenac Acyl Glucuronide beta-glucuronidase, encoded by 1005498.3.2167_56.peg or 1005498.3.2168_56.peg.
- Di-N-Desethylamiodarone Glucuronide Conjugate (DDEA_Glc) + Water -> Di-N-Desethylamiodarone (DDEA) + D-glucuronate in the cytosol. Di-N-Desethylamiodarone Glucuronide Conjugate (DDEA_Glc) beta-glucuronidase, encoded by 1005498.3.2167_56.peg or 1005498.3.2168_56.peg.
- Desmethylastemozole Glucuronide + Water -> Desmethylastemizole + D-glucuronate in the cytosol. Desmethylastemozole Glucuronide beta-glucuronidase, encoded by 1005498.3.2167_56.peg or 1005498.3.2168_56.peg.
- Digoxin 16-Glucuronide + Water -> Digoxin + D-glucuronate + proton in the cytosol. Digoxin 16-Glucuronide beta-glucuronidase, encoded by 1005498.3.2167_56.peg or 1005498.3.2168_56.peg.
- Deleobuvir Glucuronide + Water -> Deleobuvir + D-glucuronate + 2 proton in the cytosol. Deleobuvir Glucuronide beta-glucuronidase, encoded by 1005498.3.2167_56.peg or 1005498.3.2168_56.peg.
- Donepezil Metabolite M11 + Water -> 6-O-Desmethyldonepezil + D-glucuronate in the cytosol. Donepezil Metabolite M11 beta-glucuronidase, encoded by 1005498.3.2167_56.peg or 1005498.3.2168_56.peg.
- Donepezil Metabolite M12 + Water -> 5-O-Desmethyl Donepezil + D-glucuronate in the cytosol. Donepezil Metabolite M12 beta-glucuronidase, encoded by 1005498.3.2167_56.peg or 1005498.3.2168_56.peg.
- Donepezil Metabolite M13 + Water -> Donepezil Metabolite M9 + D-glucuronate in the cytosol. Donepezil Metabolite M13 beta-glucuronidase, encoded by 1005498.3.2167_56.peg or 1005498.3.2168_56.peg.
- Donepezil Metabolite M14 + Water -> Donepezil Metabolite M9 + D-glucuronate in the cytosol. Donepezil Metabolite M14 beta-glucuronidase, encoded by 1005498.3.2167_56.peg or 1005498.3.2168_56.peg.
- Etravarine Dihydroxylated Glucuronide + Water -> Etravarine Dihydroxylated (M4, M5, M6) + D-glucuronate + proton in the cytosol. Etravarine Dihydroxylated Glucuronide beta-glucuronidase, encoded by 1005498.3.2167_56.peg or 1005498.3.2168_56.peg.
- Dihydroxyvoriconazole Glucuronide + Water -> Dihydroxyvoriconazole + D-glucuronate + proton in the cytosol. Dihydroxyvoriconazole Glucuronide beta-glucuronidase, encoded by 1005498.3.2167_56.peg or 1005498.3.2168_56.peg.
- Dextrorphan O-Glucuronide + Water -> Dextrorphan + D-glucuronate + proton in the cytosol. Dextrorphan O-Glucuronide beta-glucuronidase, encoded by 1005498.3.2167_56.peg or 1005498.3.2168_56.peg.
- Efavirenz Glucuronide + Water -> Efavirenz + D-glucuronate + proton in the cytosol. Efavirenz Glucuronide beta-glucuronidase, encoded by 1005498.3.2167_56.peg or 1005498.3.2168_56.peg.
- Eltrombopag Glucuronide (M2) + Water -> Eltrombopag + D-glucuronate + proton in the cytosol. Eltrombopag Glucuronide (M2) beta-glucuronidase, encoded by 1005498.3.2167_56.peg or 1005498.3.2168_56.peg.
- Eltrombopag M4 (Glucuronide Conjugate) + Water -> D-glucuronate + proton + Sb_Y (Intermediate Of M4) in the cytosol. Eltrombopag M4 (Glucuronide Conjugate) beta-glucuronidase, encoded by 1005498.3.2167_56.peg or 1005498.3.2168_56.peg.
- 17beta-estradiol 3-glucosiduronic acid + Water -> Estradiol c + D-glucuronate + proton in the cytosol. Estradiol-17-glucuronide beta-glucuronidase, encoded by 1005498.3.2167_56.peg or 1005498.3.2168_56.peg.
- 16-Glucuronide-estriol + Water -> Estriol c + D-glucuronate + proton in the cytosol. Estriol-16-glucuronide beta-glucuronidase, encoded by 1005498.3.2167_56.peg or 1005498.3.2168_56.peg.
- estrone 3-glucosiduronic acid + Water -> Estrone cytosol + D-glucuronate + proton in the cytosol. Estrone-3-glucuronide beta-glucuronidase, encoded by 1005498.3.2167_56.peg or 1005498.3.2168_56.peg.
- Ezetimibe Glucuronide + Water -> Ezetimibe + D-glucuronate in the cytosol. Ezetimibe Glucuronide beta-glucuronidase, encoded by 1005498.3.2167_56.peg or 1005498.3.2168_56.peg.
- 5-Fluorocytosine + Water + proton -> 5-Fluorouracil + Ammonium in the cytosol. Cytosine Deaminase (5-Fluorocytosine), encoded by 1005498.3.341.peg.
- 5-Fluorocytosine + Water + proton -> 5-Fluorouracil + Ammonium in the periplasm. Cytosine Deaminase (5-Fluorocytosine), periplasmatic, no gene assigned.
- fluvstatin-glucuronide + Water -> fluvastatin + D-glucuronate in the cytosol. fluvstatin-glucuronide beta-glucuronidase, encoded by 1005498.3.2167_56.peg or 1005498.3.2168_56.peg.
- des-isopropyl-dihydro-fluvastatin-tetranor-glucuronide + Water -> des-isopropyl-dihydro-fluvastatin-tetranor + D-glucuronate in the cytosol. des-isopropyl-dihydro-fluvastatin-tetranor-glucuronide beta-glucuronidase, encoded by 1005498.3.2167_56.peg or 1005498.3.2168_56.peg.
- Galantamine Glucuronide + Water -> D-glucuronate + Galantamine in the cytosol. Galantamine Glucuronide beta-glucuronidase, encoded by 1005498.3.2167_56.peg or 1005498.3.2168_56.peg.
- Gemfibrozil 1-O-Beta-Glucuronide + Water -> D-glucuronate + Gemfibrozil + proton in the cytosol. Gemfibrozil 1-O-Beta-Glucuronide beta-glucuronidase, encoded by 1005498.3.2167_56.peg or 1005498.3.2168_56.peg.
- M3 Glucuronide + Water -> D-glucuronate + Gemfibrozil M3 (Benzoic Acid Metabolite) + proton in the cytosol. M3 Glucuronide beta-glucuronidase, encoded by 1005498.3.2167_56.peg or 1005498.3.2168_56.peg.
- M2 Glucuronide + Water -> D-glucuronate + Gemfibrozil M2 (Benzyl Alcohol Metabolite) + proton in the cytosol. M2 Glucuronide beta-glucuronidase, encoded by 1005498.3.2167_56.peg or 1005498.3.2168_56.peg.